Transport, extracellular in an organism or community that the file does not name (part 4 of 4)
Subsystem of tmpcompute (MatheusAmorim7/archivesforfastcore), a genome-scale metabolic model of an organism or community that the file does not name. It holds 849 reactions.
The model file names no subsystems; reactions are grouped by the subsystem or pathway that their identifiers have in BiGG, VMH, KEGG or MetaCyc, so a group may be only a fragment of its pathway.

612. Y+LAT2 Utilized transport (r1772)
   Phenylalanine(s) [ext] + Asparagine(c) [cyto] + Na+(s) [ext] → Phenylalanine(c) [cyto] + Asparagine(s) [ext] + Na+(c) [cyto]

613. Y+LAT2 Utilized transport (r1858)
   Valine(s) [ext] + Phenylalanine(c) [cyto] + Na+(s) [ext] → Valine(c) [cyto] + Phenylalanine(s) [ext] + Na+(c) [cyto]

614. Y+LAT2 Utilized transport (r1773)
   Phenylalanine(s) [ext] + Valine(c) [cyto] + Na+(s) [ext] → Phenylalanine(c) [cyto] + Valine(s) [ext] + Na+(c) [cyto]

615. Y+LAT2 Utilized transport (r1873)
   Threonine(s) [ext] + Phenylalanine(c) [cyto] + Na+(s) [ext] → Threonine(c) [cyto] + Phenylalanine(s) [ext] + Na+(c) [cyto]

616. Y+LAT2 Utilized transport (r1774)
   Phenylalanine(s) [ext] + Threonine(c) [cyto] + Na+(s) [ext] → Phenylalanine(c) [cyto] + Threonine(s) [ext] + Na+(c) [cyto]

617. Y+LAT2 Utilized transport (r1888)
   Homoserine(s) [ext] + Phenylalanine(c) [cyto] + Na+(s) [ext] → Homoserine(c) [cyto] + Phenylalanine(s) [ext] + Na+(c) [cyto]

618. Y+LAT2 Utilized transport (r1775)
   Phenylalanine(s) [ext] + Homoserine(c) [cyto] + Na+(s) [ext] → Phenylalanine(c) [cyto] + Homoserine(s) [ext] + Na+(c) [cyto]

619. Y+LAT2 Utilized transport (r1903)
   Isoleucine(s) [ext] + Phenylalanine(c) [cyto] + Na+(s) [ext] → Isoleucine(c) [cyto] + Phenylalanine(s) [ext] + Na+(c) [cyto]

620. Y+LAT2 Utilized transport (r1776)
   Phenylalanine(s) [ext] + Isoleucine(c) [cyto] + Na+(s) [ext] → Phenylalanine(c) [cyto] + Isoleucine(s) [ext] + Na+(c) [cyto]

621. Amino Acid-Polyamine-Organocation (APC) TCDB:2.A.3.8.15 (r2046)
   Histidine(s) [ext] + Phenylalanine(c) [cyto] → Histidine(c) [cyto] + Phenylalanine(s) [ext]

622. Y+LAT2 Utilized transport (r1945)
   Phenylalanine(s) [ext] + Na+(s) [ext] + Histidine(c) [cyto] → Phenylalanine(c) [cyto] + Na+(c) [cyto] + Histidine(s) [ext]

623. Amino Acid-Polyamine-Organocation (APC) TCDB:2.A.3.8.15 (r2062)
   Citrulline(s) [ext] + Phenylalanine(c) [cyto] → Citrulline(c) [cyto] + Phenylalanine(s) [ext]

624. Y+LAT2 Utilized transport (r1946)
   Phenylalanine(s) [ext] + Na+(s) [ext] + Citrulline(c) [cyto] → Phenylalanine(c) [cyto] + Na+(c) [cyto] + Citrulline(s) [ext]

625. Amino Acid-Polyamine-Organocation (APC) TCDB:2.A.3.8.15 (r2061)
   Citrulline(s) [ext] + Tryptophan(c) [cyto] → Citrulline(c) [cyto] + Tryptophan(s) [ext]

626. Y+LAT2 Utilized transport (r1940)
   Tryptophan(s) [ext] + Na+(s) [ext] + Histidine(c) [cyto] → Tryptophan(c) [cyto] + Na+(c) [cyto] + Histidine(s) [ext]

627. Amino Acid-Polyamine-Organocation (APC) TCDB:2.A.3.8.15 (r2045)
   Histidine(s) [ext] + Tryptophan(c) [cyto] → Histidine(c) [cyto] + Tryptophan(s) [ext]

628. Y+LAT2 Utilized transport (r1950)
   Tyrosine(s) [ext] + Na+(s) [ext] + Histidine(c) [cyto] → Tyrosine(c) [cyto] + Na+(c) [cyto] + Histidine(s) [ext]

629. Amino Acid-Polyamine-Organocation (APC) TCDB:2.A.3.8.1 (r1627)
   Tyrosine(s) [ext] + Cysteine(c) [cyto] ⇌ Tyrosine(c) [cyto] + Cysteine(s) [ext]

630. Amino Acid-Polyamine-Organocation (APC) TCDB:2.A.3.8.1 (r1628)
   Tyrosine(s) [ext] + Leucine(c) [cyto] ⇌ Tyrosine(c) [cyto] + Leucine(s) [ext]

631. Amino Acid-Polyamine-Organocation (APC) TCDB:2.A.3.8.1 (r1629)
   Tyrosine(s) [ext] + Proline(c) [cyto] ⇌ Tyrosine(c) [cyto] + Proline(s) [ext]

632. Amino Acid-Polyamine-Organocation (APC) TCDB:2.A.3.8.1 (r1630)
   Tyrosine(s) [ext] + Asparagine(c) [cyto] ⇌ Tyrosine(c) [cyto] + Asparagine(s) [ext]

633. Amino Acid-Polyamine-Organocation (APC) TCDB:2.A.3.8.1 (r1631)
   Tyrosine(s) [ext] + Valine(c) [cyto] ⇌ Tyrosine(c) [cyto] + Valine(s) [ext]

634. Amino Acid-Polyamine-Organocation (APC) TCDB:2.A.3.8.1 (r1632)
   Tyrosine(s) [ext] + Threonine(c) [cyto] ⇌ Tyrosine(c) [cyto] + Threonine(s) [ext]

635. Amino Acid-Polyamine-Organocation (APC) TCDB:2.A.3.8.1 (r1633)
   Tyrosine(s) [ext] + Homoserine(c) [cyto] ⇌ Tyrosine(c) [cyto] + Homoserine(s) [ext]

636. Amino Acid-Polyamine-Organocation (APC) TCDB:2.A.3.8.1 (r1634)
   Tyrosine(s) [ext] + Isoleucine(c) [cyto] ⇌ Tyrosine(c) [cyto] + Isoleucine(s) [ext]

637. Y+LAT2 Utilized transport (r1799)
   Cysteine(s) [ext] + Tyrosine(c) [cyto] + Na+(s) [ext] → Cysteine(c) [cyto] + Tyrosine(s) [ext] + Na+(c) [cyto]

638. Y+LAT2 Utilized transport (r1784)
   Tyrosine(s) [ext] + Cysteine(c) [cyto] + Na+(s) [ext] → Tyrosine(c) [cyto] + Cysteine(s) [ext] + Na+(c) [cyto]

639. Y+LAT2 Utilized transport (r1814)
   Leucine(s) [ext] + Tyrosine(c) [cyto] + Na+(s) [ext] → Leucine(c) [cyto] + Tyrosine(s) [ext] + Na+(c) [cyto]

640. Y+LAT2 Utilized transport (r1785)
   Tyrosine(s) [ext] + Leucine(c) [cyto] + Na+(s) [ext] → Tyrosine(c) [cyto] + Leucine(s) [ext] + Na+(c) [cyto]

641. Y+LAT2 Utilized transport (r1829)
   Proline(s) [ext] + Tyrosine(c) [cyto] + Na+(s) [ext] → Proline(c) [cyto] + Tyrosine(s) [ext] + Na+(c) [cyto]

642. Y+LAT2 Utilized transport (r1786)
   Tyrosine(s) [ext] + Proline(c) [cyto] + Na+(s) [ext] → Tyrosine(c) [cyto] + Proline(s) [ext] + Na+(c) [cyto]

643. Y+LAT2 Utilized transport (r1844)
   Asparagine(s) [ext] + Tyrosine(c) [cyto] + Na+(s) [ext] → Asparagine(c) [cyto] + Tyrosine(s) [ext] + Na+(c) [cyto]

644. Y+LAT2 Utilized transport (r1787)
   Tyrosine(s) [ext] + Asparagine(c) [cyto] + Na+(s) [ext] → Tyrosine(c) [cyto] + Asparagine(s) [ext] + Na+(c) [cyto]

645. Y+LAT2 Utilized transport (r1859)
   Valine(s) [ext] + Tyrosine(c) [cyto] + Na+(s) [ext] → Valine(c) [cyto] + Tyrosine(s) [ext] + Na+(c) [cyto]

646. Y+LAT2 Utilized transport (r1788)
   Tyrosine(s) [ext] + Valine(c) [cyto] + Na+(s) [ext] → Tyrosine(c) [cyto] + Valine(s) [ext] + Na+(c) [cyto]

647. Y+LAT2 Utilized transport (r1874)
   Threonine(s) [ext] + Tyrosine(c) [cyto] + Na+(s) [ext] → Threonine(c) [cyto] + Tyrosine(s) [ext] + Na+(c) [cyto]

648. Y+LAT2 Utilized transport (r1789)
   Tyrosine(s) [ext] + Threonine(c) [cyto] + Na+(s) [ext] → Tyrosine(c) [cyto] + Threonine(s) [ext] + Na+(c) [cyto]

649. Y+LAT2 Utilized transport (r1889)
   Homoserine(s) [ext] + Tyrosine(c) [cyto] + Na+(s) [ext] → Homoserine(c) [cyto] + Tyrosine(s) [ext] + Na+(c) [cyto]

650. Y+LAT2 Utilized transport (r1790)
   Tyrosine(s) [ext] + Homoserine(c) [cyto] + Na+(s) [ext] → Tyrosine(c) [cyto] + Homoserine(s) [ext] + Na+(c) [cyto]

651. Y+LAT2 Utilized transport (r1904)
   Isoleucine(s) [ext] + Tyrosine(c) [cyto] + Na+(s) [ext] → Isoleucine(c) [cyto] + Tyrosine(s) [ext] + Na+(c) [cyto]

652. Y+LAT2 Utilized transport (r1791)
   Tyrosine(s) [ext] + Isoleucine(c) [cyto] + Na+(s) [ext] → Tyrosine(c) [cyto] + Isoleucine(s) [ext] + Na+(c) [cyto]

653. Amino Acid-Polyamine-Organocation (APC) TCDB:2.A.3.8.15 (r2047)
   Histidine(s) [ext] + Tyrosine(c) [cyto] → Histidine(c) [cyto] + Tyrosine(s) [ext]

654. Y+LAT2 Utilized transport (r1951)
   Tyrosine(s) [ext] + Na+(s) [ext] + Citrulline(c) [cyto] → Tyrosine(c) [cyto] + Na+(c) [cyto] + Citrulline(s) [ext]

655. Amino Acid-Polyamine-Organocation (APC) TCDB:2.A.3.8.15 (r2063)
   Citrulline(s) [ext] + Tyrosine(c) [cyto] → Citrulline(c) [cyto] + Tyrosine(s) [ext]

656. Y+LAT2 Utilized transport (r1956)
   Cysteine(s) [ext] + Na+(s) [ext] + Citrulline(c) [cyto] → Cysteine(c) [cyto] + Na+(c) [cyto] + Citrulline(s) [ext]

657. Amino Acid-Polyamine-Organocation (APC) TCDB:2.A.3.8.1 (r1635)
   Cysteine(s) [ext] + Leucine(c) [cyto] ⇌ Cysteine(c) [cyto] + Leucine(s) [ext]

658. Amino Acid-Polyamine-Organocation (APC) TCDB:2.A.3.8.1 (r1636)
   Cysteine(s) [ext] + Proline(c) [cyto] ⇌ Cysteine(c) [cyto] + Proline(s) [ext]

659. Amino Acid-Polyamine-Organocation (APC) TCDB:2.A.3.8.1 (r1637)
   Cysteine(s) [ext] + Asparagine(c) [cyto] ⇌ Cysteine(c) [cyto] + Asparagine(s) [ext]

660. Amino Acid-Polyamine-Organocation (APC) TCDB:2.A.3.8.1 (r1638)
   Cysteine(s) [ext] + Valine(c) [cyto] ⇌ Cysteine(c) [cyto] + Valine(s) [ext]

661. Amino Acid-Polyamine-Organocation (APC) TCDB:2.A.3.8.1 (r1639)
   Cysteine(s) [ext] + Threonine(c) [cyto] ⇌ Cysteine(c) [cyto] + Threonine(s) [ext]

662. Amino Acid-Polyamine-Organocation (APC) TCDB:2.A.3.8.1 (r1640)
   Cysteine(s) [ext] + Homoserine(c) [cyto] ⇌ Cysteine(c) [cyto] + Homoserine(s) [ext]

663. Amino Acid-Polyamine-Organocation (APC) TCDB:2.A.3.8.1 (r1641)
   Cysteine(s) [ext] + Isoleucine(c) [cyto] ⇌ Cysteine(c) [cyto] + Isoleucine(s) [ext]

664. Y+LAT2 Utilized transport (r1815)
   Leucine(s) [ext] + Cysteine(c) [cyto] + Na+(s) [ext] → Leucine(c) [cyto] + Cysteine(s) [ext] + Na+(c) [cyto]

665. Y+LAT2 Utilized transport (r1800)
   Cysteine(s) [ext] + Leucine(c) [cyto] + Na+(s) [ext] → Cysteine(c) [cyto] + Leucine(s) [ext] + Na+(c) [cyto]

666. Y+LAT2 Utilized transport (r1830)
   Proline(s) [ext] + Cysteine(c) [cyto] + Na+(s) [ext] → Proline(c) [cyto] + Cysteine(s) [ext] + Na+(c) [cyto]

667. Y+LAT2 Utilized transport (r1801)
   Cysteine(s) [ext] + Proline(c) [cyto] + Na+(s) [ext] → Cysteine(c) [cyto] + Proline(s) [ext] + Na+(c) [cyto]

668. Y+LAT2 Utilized transport (r1860)
   Valine(s) [ext] + Cysteine(c) [cyto] + Na+(s) [ext] → Valine(c) [cyto] + Cysteine(s) [ext] + Na+(c) [cyto]

669. Y+LAT2 Utilized transport (r1803)
   Cysteine(s) [ext] + Valine(c) [cyto] + Na+(s) [ext] → Cysteine(c) [cyto] + Valine(s) [ext] + Na+(c) [cyto]

670. Y+LAT2 Utilized transport (r1890)
   Homoserine(s) [ext] + Cysteine(c) [cyto] + Na+(s) [ext] → Homoserine(c) [cyto] + Cysteine(s) [ext] + Na+(c) [cyto]

671. Y+LAT2 Utilized transport (r1805)
   Cysteine(s) [ext] + Homoserine(c) [cyto] + Na+(s) [ext] → Cysteine(c) [cyto] + Homoserine(s) [ext] + Na+(c) [cyto]

672. Y+LAT2 Utilized transport (r1905)
   Isoleucine(s) [ext] + Cysteine(c) [cyto] + Na+(s) [ext] → Isoleucine(c) [cyto] + Cysteine(s) [ext] + Na+(c) [cyto]

673. Y+LAT2 Utilized transport (r1806)
   Cysteine(s) [ext] + Isoleucine(c) [cyto] + Na+(s) [ext] → Cysteine(c) [cyto] + Isoleucine(s) [ext] + Na+(c) [cyto]

674. Amino Acid-Polyamine-Organocation (APC) TCDB:2.A.3.8.15 (r2048)
   Histidine(s) [ext] + Cysteine(c) [cyto] → Histidine(c) [cyto] + Cysteine(s) [ext]

675. Y+LAT2 Utilized transport (r1955)
   Cysteine(s) [ext] + Na+(s) [ext] + Histidine(c) [cyto] → Cysteine(c) [cyto] + Na+(c) [cyto] + Histidine(s) [ext]

676. Amino Acid-Polyamine-Organocation (APC) TCDB:2.A.3.8.15 (r2064)
   Citrulline(s) [ext] + Cysteine(c) [cyto] → Citrulline(c) [cyto] + Cysteine(s) [ext]

677. Y+LAT2 Utilized transport (r1961)
   Leucine(s) [ext] + Na+(s) [ext] + Citrulline(c) [cyto] → Leucine(c) [cyto] + Na+(c) [cyto] + Citrulline(s) [ext]

678. Amino Acid-Polyamine-Organocation (APC) TCDB:2.A.3.8.1 (r1642)
   Leucine(s) [ext] + Proline(c) [cyto] ⇌ Leucine(c) [cyto] + Proline(s) [ext]

679. Amino Acid-Polyamine-Organocation (APC) TCDB:2.A.3.8.1 (r1643)
   Leucine(s) [ext] + Asparagine(c) [cyto] ⇌ Leucine(c) [cyto] + Asparagine(s) [ext]

680. Amino Acid-Polyamine-Organocation (APC) TCDB:2.A.3.8.1 (r1645)
   Leucine(s) [ext] + Threonine(c) [cyto] ⇌ Leucine(c) [cyto] + Threonine(s) [ext]

681. Amino Acid-Polyamine-Organocation (APC) TCDB:2.A.3.8.1 (r1646)
   Leucine(s) [ext] + Homoserine(c) [cyto] ⇌ Leucine(c) [cyto] + Homoserine(s) [ext]

682. Y+LAT2 Utilized transport (r1831)
   Proline(s) [ext] + Leucine(c) [cyto] + Na+(s) [ext] → Proline(c) [cyto] + Leucine(s) [ext] + Na+(c) [cyto]

683. Y+LAT2 Utilized transport (r1816)
   Leucine(s) [ext] + Proline(c) [cyto] + Na+(s) [ext] → Leucine(c) [cyto] + Proline(s) [ext] + Na+(c) [cyto]

684. Y+LAT2 Utilized transport (r1846)
   Asparagine(s) [ext] + Leucine(c) [cyto] + Na+(s) [ext] → Asparagine(c) [cyto] + Leucine(s) [ext] + Na+(c) [cyto]

685. Y+LAT2 Utilized transport (r1817)
   Leucine(s) [ext] + Asparagine(c) [cyto] + Na+(s) [ext] → Leucine(c) [cyto] + Asparagine(s) [ext] + Na+(c) [cyto]

686. Y+LAT2 Utilized transport (r1861)
   Valine(s) [ext] + Leucine(c) [cyto] + Na+(s) [ext] → Valine(c) [cyto] + Leucine(s) [ext] + Na+(c) [cyto]

687. Y+LAT2 Utilized transport (r1818)
   Leucine(s) [ext] + Valine(c) [cyto] + Na+(s) [ext] → Leucine(c) [cyto] + Valine(s) [ext] + Na+(c) [cyto]

688. Y+LAT2 Utilized transport (r1876)
   Threonine(s) [ext] + Leucine(c) [cyto] + Na+(s) [ext] → Threonine(c) [cyto] + Leucine(s) [ext] + Na+(c) [cyto]

689. Y+LAT2 Utilized transport (r1819)
   Leucine(s) [ext] + Threonine(c) [cyto] + Na+(s) [ext] → Leucine(c) [cyto] + Threonine(s) [ext] + Na+(c) [cyto]

690. Y+LAT2 Utilized transport (r1891)
   Homoserine(s) [ext] + Leucine(c) [cyto] + Na+(s) [ext] → Homoserine(c) [cyto] + Leucine(s) [ext] + Na+(c) [cyto]

691. Y+LAT2 Utilized transport (r1820)
   Leucine(s) [ext] + Homoserine(c) [cyto] + Na+(s) [ext] → Leucine(c) [cyto] + Homoserine(s) [ext] + Na+(c) [cyto]

692. Y+LAT2 Utilized transport (r1906)
   Isoleucine(s) [ext] + Leucine(c) [cyto] + Na+(s) [ext] → Isoleucine(c) [cyto] + Leucine(s) [ext] + Na+(c) [cyto]

693. Y+LAT2 Utilized transport (r1821)
   Leucine(s) [ext] + Isoleucine(c) [cyto] + Na+(s) [ext] → Leucine(c) [cyto] + Isoleucine(s) [ext] + Na+(c) [cyto]

694. Amino Acid-Polyamine-Organocation (APC) TCDB:2.A.3.8.15 (r2049)
   Histidine(s) [ext] + Leucine(c) [cyto] → Histidine(c) [cyto] + Leucine(s) [ext]

695. Y+LAT2 Utilized transport (r1960)
   Leucine(s) [ext] + Na+(s) [ext] + Histidine(c) [cyto] → Leucine(c) [cyto] + Na+(c) [cyto] + Histidine(s) [ext]

696. Amino Acid-Polyamine-Organocation (APC) TCDB:2.A.3.8.15 (r2065)
   Citrulline(s) [ext] + Leucine(c) [cyto] → Citrulline(c) [cyto] + Leucine(s) [ext]

697. Y+LAT2 Utilized transport (r1966)
   Proline(s) [ext] + Na+(s) [ext] + Citrulline(c) [cyto] → Proline(c) [cyto] + Na+(c) [cyto] + Citrulline(s) [ext]

698. Amino Acid-Polyamine-Organocation (APC) TCDB:2.A.3.8.1 (r1648)
   Proline(s) [ext] + Asparagine(c) [cyto] ⇌ Proline(c) [cyto] + Asparagine(s) [ext]

699. Amino Acid-Polyamine-Organocation (APC) TCDB:2.A.3.8.1 (r1649)
   Proline(s) [ext] + Valine(c) [cyto] ⇌ Proline(c) [cyto] + Valine(s) [ext]

700. Amino Acid-Polyamine-Organocation (APC) TCDB:2.A.3.8.1 (r1650)
   Proline(s) [ext] + Threonine(c) [cyto] ⇌ Proline(c) [cyto] + Threonine(s) [ext]

701. Amino Acid-Polyamine-Organocation (APC) TCDB:2.A.3.8.1 (r1651)
   Proline(s) [ext] + Homoserine(c) [cyto] ⇌ Proline(c) [cyto] + Homoserine(s) [ext]

702. Amino Acid-Polyamine-Organocation (APC) TCDB:2.A.3.8.1 (r1652)
   Proline(s) [ext] + Isoleucine(c) [cyto] ⇌ Proline(c) [cyto] + Isoleucine(s) [ext]

703. Y+LAT2 Utilized transport (r1847)
   Asparagine(s) [ext] + Proline(c) [cyto] + Na+(s) [ext] → Asparagine(c) [cyto] + Proline(s) [ext] + Na+(c) [cyto]

704. Y+LAT2 Utilized transport (r1832)
   Proline(s) [ext] + Asparagine(c) [cyto] + Na+(s) [ext] → Proline(c) [cyto] + Asparagine(s) [ext] + Na+(c) [cyto]

705. Y+LAT2 Utilized transport (r1862)
   Valine(s) [ext] + Proline(c) [cyto] + Na+(s) [ext] → Valine(c) [cyto] + Proline(s) [ext] + Na+(c) [cyto]

706. Y+LAT2 Utilized transport (r1833)
   Proline(s) [ext] + Valine(c) [cyto] + Na+(s) [ext] → Proline(c) [cyto] + Valine(s) [ext] + Na+(c) [cyto]

707. Y+LAT2 Utilized transport (r1877)
   Threonine(s) [ext] + Proline(c) [cyto] + Na+(s) [ext] → Threonine(c) [cyto] + Proline(s) [ext] + Na+(c) [cyto]

708. Y+LAT2 Utilized transport (r1834)
   Proline(s) [ext] + Threonine(c) [cyto] + Na+(s) [ext] → Proline(c) [cyto] + Threonine(s) [ext] + Na+(c) [cyto]

709. Y+LAT2 Utilized transport (r1892)
   Homoserine(s) [ext] + Proline(c) [cyto] + Na+(s) [ext] → Homoserine(c) [cyto] + Proline(s) [ext] + Na+(c) [cyto]

710. Y+LAT2 Utilized transport (r1835)
   Proline(s) [ext] + Homoserine(c) [cyto] + Na+(s) [ext] → Proline(c) [cyto] + Homoserine(s) [ext] + Na+(c) [cyto]

711. Y+LAT2 Utilized transport (r1907)
   Isoleucine(s) [ext] + Proline(c) [cyto] + Na+(s) [ext] → Isoleucine(c) [cyto] + Proline(s) [ext] + Na+(c) [cyto]

712. Y+LAT2 Utilized transport (r1836)
   Proline(s) [ext] + Isoleucine(c) [cyto] + Na+(s) [ext] → Proline(c) [cyto] + Isoleucine(s) [ext] + Na+(c) [cyto]

713. Amino Acid-Polyamine-Organocation (APC) TCDB:2.A.3.8.15 (r2050)
   Histidine(s) [ext] + Proline(c) [cyto] → Histidine(c) [cyto] + Proline(s) [ext]

714. Y+LAT2 Utilized transport (r1965)
   Proline(s) [ext] + Na+(s) [ext] + Histidine(c) [cyto] → Proline(c) [cyto] + Na+(c) [cyto] + Histidine(s) [ext]

715. Amino Acid-Polyamine-Organocation (APC) TCDB:2.A.3.8.15 (r2051)
   Histidine(s) [ext] + Asparagine(c) [cyto] → Histidine(c) [cyto] + Asparagine(s) [ext]

716. Y+LAT2 Utilized transport (r1970)
   Asparagine(s) [ext] + Na+(s) [ext] + Histidine(c) [cyto] → Asparagine(c) [cyto] + Na+(c) [cyto] + Histidine(s) [ext]

717. Amino Acid-Polyamine-Organocation (APC) TCDB:2.A.3.8.15 (r2052)
   Histidine(s) [ext] + Valine(c) [cyto] → Histidine(c) [cyto] + Valine(s) [ext]

718. Y+LAT2 Utilized transport (r1975)
   Valine(s) [ext] + Na+(s) [ext] + Histidine(c) [cyto] → Valine(c) [cyto] + Na+(c) [cyto] + Histidine(s) [ext]

719. Amino Acid-Polyamine-Organocation (APC) TCDB:2.A.3.8.15 (r2053)
   Histidine(s) [ext] + Threonine(c) [cyto] → Histidine(c) [cyto] + Threonine(s) [ext]

720. Y+LAT2 Utilized transport (r1980)
   Threonine(s) [ext] + Na+(s) [ext] + Histidine(c) [cyto] → Threonine(c) [cyto] + Na+(c) [cyto] + Histidine(s) [ext]

721. Amino Acid-Polyamine-Organocation (APC) TCDB:2.A.3.8.15 (r2054)
   Histidine(s) [ext] + Homoserine(c) [cyto] → Histidine(c) [cyto] + Homoserine(s) [ext]

722. Y+LAT2 Utilized transport (r1985)
   Homoserine(s) [ext] + Na+(s) [ext] + Histidine(c) [cyto] → Homoserine(c) [cyto] + Na+(c) [cyto] + Histidine(s) [ext]

723. Amino Acid-Polyamine-Organocation (APC) TCDB:2.A.3.8.15 (r2055)
   Histidine(s) [ext] + Isoleucine(c) [cyto] → Histidine(c) [cyto] + Isoleucine(s) [ext]

724. Y+LAT2 Utilized transport (r1990)
   Isoleucine(s) [ext] + Na+(s) [ext] + Histidine(c) [cyto] → Isoleucine(c) [cyto] + Na+(c) [cyto] + Histidine(s) [ext]

725. Amino Acid-Polyamine-Organocation (APC) TCDB:2.A.3.8.1 (r1656)
   Asparagine(s) [ext] + Isoleucine(c) [cyto] ⇌ Asparagine(c) [cyto] + Isoleucine(s) [ext]

726. Amino Acid-Polyamine-Organocation (APC) TCDB:2.A.3.8.1 (r1653)
   Asparagine(s) [ext] + Valine(c) [cyto] ⇌ Asparagine(c) [cyto] + Valine(s) [ext]

727. Amino Acid-Polyamine-Organocation (APC) TCDB:2.A.3.8.1 (r1654)
   Asparagine(s) [ext] + Threonine(c) [cyto] ⇌ Asparagine(c) [cyto] + Threonine(s) [ext]

728. Amino Acid-Polyamine-Organocation (APC) TCDB:2.A.3.8.1 (r1655)
   Asparagine(s) [ext] + Homoserine(c) [cyto] ⇌ Asparagine(c) [cyto] + Homoserine(s) [ext]

729. Y+LAT2 Utilized transport (r1863)
   Valine(s) [ext] + Asparagine(c) [cyto] + Na+(s) [ext] → Valine(c) [cyto] + Asparagine(s) [ext] + Na+(c) [cyto]

730. Y+LAT2 Utilized transport (r1848)
   Asparagine(s) [ext] + Valine(c) [cyto] + Na+(s) [ext] → Asparagine(c) [cyto] + Valine(s) [ext] + Na+(c) [cyto]

731. Y+LAT2 Utilized transport (r1893)
   Homoserine(s) [ext] + Asparagine(c) [cyto] + Na+(s) [ext] → Homoserine(c) [cyto] + Asparagine(s) [ext] + Na+(c) [cyto]

732. Y+LAT2 Utilized transport (r1850)
   Asparagine(s) [ext] + Homoserine(c) [cyto] + Na+(s) [ext] → Asparagine(c) [cyto] + Homoserine(s) [ext] + Na+(c) [cyto]

733. Y+LAT2 Utilized transport (r1908)
   Isoleucine(s) [ext] + Asparagine(c) [cyto] + Na+(s) [ext] → Isoleucine(c) [cyto] + Asparagine(s) [ext] + Na+(c) [cyto]

734. Y+LAT2 Utilized transport (r1851)
   Asparagine(s) [ext] + Isoleucine(c) [cyto] + Na+(s) [ext] → Asparagine(c) [cyto] + Isoleucine(s) [ext] + Na+(c) [cyto]

735. Amino Acid-Polyamine-Organocation (APC) TCDB:2.A.3.8.15 (r2067)
   Citrulline(s) [ext] + Asparagine(c) [cyto] → Citrulline(c) [cyto] + Asparagine(s) [ext]

736. Y+LAT2 Utilized transport (r1971)
   Asparagine(s) [ext] + Na+(s) [ext] + Citrulline(c) [cyto] → Asparagine(c) [cyto] + Na+(c) [cyto] + Citrulline(s) [ext]

737. Major Facilitator(MFS) TCDB:2.A.1.44.1 (r2532)
   Asparagine(s) [ext] ⇌ Asparagine(c) [cyto]

738. Amino Acid-Polyamine-Organocation (APC) TCDB:2.A.3.8.15 (r2066)
   Citrulline(s) [ext] + Proline(c) [cyto] → Citrulline(c) [cyto] + Proline(s) [ext]

739. Y+LAT2 Utilized transport (r1976)
   Valine(s) [ext] + Na+(s) [ext] + Citrulline(c) [cyto] → Valine(c) [cyto] + Na+(c) [cyto] + Citrulline(s) [ext]

740. Amino Acid-Polyamine-Organocation (APC) TCDB:2.A.3.8.1 (r1657)
   Valine(s) [ext] + Threonine(c) [cyto] ⇌ Valine(c) [cyto] + Threonine(s) [ext]

741. Amino Acid-Polyamine-Organocation (APC) TCDB:2.A.3.8.1 (r1658)
   Valine(s) [ext] + Homoserine(c) [cyto] ⇌ Valine(c) [cyto] + Homoserine(s) [ext]

742. Amino Acid-Polyamine-Organocation (APC) TCDB:2.A.3.8.1 (r1659)
   Valine(s) [ext] + Isoleucine(c) [cyto] ⇌ Valine(c) [cyto] + Isoleucine(s) [ext]

743. Y+LAT2 Utilized transport (r1879)
   Threonine(s) [ext] + Valine(c) [cyto] + Na+(s) [ext] → Threonine(c) [cyto] + Valine(s) [ext] + Na+(c) [cyto]

744. Y+LAT2 Utilized transport (r1864)
   Valine(s) [ext] + Threonine(c) [cyto] + Na+(s) [ext] → Valine(c) [cyto] + Threonine(s) [ext] + Na+(c) [cyto]

745. Y+LAT2 Utilized transport (r1894)
   Homoserine(s) [ext] + Valine(c) [cyto] + Na+(s) [ext] → Homoserine(c) [cyto] + Valine(s) [ext] + Na+(c) [cyto]

746. Y+LAT2 Utilized transport (r1865)
   Valine(s) [ext] + Homoserine(c) [cyto] + Na+(s) [ext] → Valine(c) [cyto] + Homoserine(s) [ext] + Na+(c) [cyto]

747. Y+LAT2 Utilized transport (r1909)
   Isoleucine(s) [ext] + Valine(c) [cyto] + Na+(s) [ext] → Isoleucine(c) [cyto] + Valine(s) [ext] + Na+(c) [cyto]

748. Y+LAT2 Utilized transport (r1866)
   Valine(s) [ext] + Isoleucine(c) [cyto] + Na+(s) [ext] → Valine(c) [cyto] + Isoleucine(s) [ext] + Na+(c) [cyto]

749. Amino Acid-Polyamine-Organocation (APC) TCDB:2.A.3.8.15 (r2068)
   Citrulline(s) [ext] + Valine(c) [cyto] → Citrulline(c) [cyto] + Valine(s) [ext]

750. Y+LAT2 Utilized transport (r1981)
   Threonine(s) [ext] + Na+(s) [ext] + Citrulline(c) [cyto] → Threonine(c) [cyto] + Na+(c) [cyto] + Citrulline(s) [ext]

751. Amino Acid-Polyamine-Organocation (APC) TCDB:2.A.3.8.1 (r1660)
   Threonine(s) [ext] + Homoserine(c) [cyto] ⇌ Threonine(c) [cyto] + Homoserine(s) [ext]

752. Amino Acid-Polyamine-Organocation (APC) TCDB:2.A.3.8.1 (r1661)
   Threonine(s) [ext] + Isoleucine(c) [cyto] ⇌ Threonine(c) [cyto] + Isoleucine(s) [ext]

753. Y+LAT2 Utilized transport (r1895)
   Homoserine(s) [ext] + Threonine(c) [cyto] + Na+(s) [ext] → Homoserine(c) [cyto] + Threonine(s) [ext] + Na+(c) [cyto]

754. Y+LAT2 Utilized transport (r1880)
   Threonine(s) [ext] + Homoserine(c) [cyto] + Na+(s) [ext] → Threonine(c) [cyto] + Homoserine(s) [ext] + Na+(c) [cyto]

755. Y+LAT2 Utilized transport (r1910)
   Isoleucine(s) [ext] + Threonine(c) [cyto] + Na+(s) [ext] → Isoleucine(c) [cyto] + Threonine(s) [ext] + Na+(c) [cyto]

756. Y+LAT2 Utilized transport (r1881)
   Threonine(s) [ext] + Isoleucine(c) [cyto] + Na+(s) [ext] → Threonine(c) [cyto] + Isoleucine(s) [ext] + Na+(c) [cyto]

757. Amino Acid-Polyamine-Organocation (APC) TCDB:2.A.3.8.15 (r2069)
   Citrulline(s) [ext] + Threonine(c) [cyto] → Citrulline(c) [cyto] + Threonine(s) [ext]

758. Major Facilitator(MFS) TCDB:2.A.1.44.1 (r2534)
   Threonine(s) [ext] ⇌ Threonine(c) [cyto]

759. Y+LAT2 Utilized transport (r1986)
   Homoserine(s) [ext] + Na+(s) [ext] + Citrulline(c) [cyto] → Homoserine(c) [cyto] + Na+(c) [cyto] + Citrulline(s) [ext]

760. Amino Acid-Polyamine-Organocation (APC) TCDB:2.A.3.8.1 (r1662)
   Homoserine(s) [ext] + Isoleucine(c) [cyto] ⇌ Homoserine(c) [cyto] + Isoleucine(s) [ext]

761. Y+LAT2 Utilized transport (r1911)
   Isoleucine(s) [ext] + Homoserine(c) [cyto] + Na+(s) [ext] → Isoleucine(c) [cyto] + Homoserine(s) [ext] + Na+(c) [cyto]

762. Y+LAT2 Utilized transport (r1896)
   Homoserine(s) [ext] + Isoleucine(c) [cyto] + Na+(s) [ext] → Homoserine(c) [cyto] + Isoleucine(s) [ext] + Na+(c) [cyto]

763. Amino Acid-Polyamine-Organocation (APC) TCDB:2.A.3.8.15 (r2070)
   Citrulline(s) [ext] + Homoserine(c) [cyto] → Citrulline(c) [cyto] + Homoserine(s) [ext]

764. Major Facilitator(MFS) TCDB:2.A.1.44.1 (r2535)
   Homoserine(s) [ext] ⇌ Homoserine(c) [cyto]

765. Y+LAT2 Utilized transport (r1991)
   Isoleucine(s) [ext] + Na+(s) [ext] + Citrulline(c) [cyto] → Isoleucine(c) [cyto] + Na+(c) [cyto] + Citrulline(s) [ext]

766. Amino Acid-Polyamine-Organocation (APC) TCDB:2.A.3.8.15 (r2071)
   Citrulline(s) [ext] + Isoleucine(c) [cyto] → Citrulline(c) [cyto] + Isoleucine(s) [ext]

767. Y+LAT2 Utilized transport (r1989)
   Isoleucine(s) [ext] + Na+(s) [ext] + Ornithine(c) [cyto] → Isoleucine(c) [cyto] + Na+(c) [cyto] + Ornithine(s) [ext]

768. Active transport (r0881)
   Acetate(c) [cyto] + Na+(c) [cyto] ⇌ Acetate(s) [ext] + Na+(s) [ext]

769. Major Facilitator(MFS) TCDB:2.A.1.13.1 (r2080)
   Acetoacetate(c) [cyto] + Acetate(s) [ext] ⇌ Acetoacetate(s) [ext] + Acetate(c) [cyto]

770. Major Facilitator(MFS) TCDB:2.A.1.13.1 (r2087)
   2-Hydroxybutyrate(c) [cyto] + Acetate(s) [ext] ⇌ 2-Hydroxybutyrate(s) [ext] + Acetate(c) [cyto]

771. Major Facilitator(MFS) TCDB:2.A.1.13.1 (r2094)
   Pyruvate(s) [ext] + Acetate(c) [cyto] ⇌ Pyruvate(c) [cyto] + Acetate(s) [ext]

772. Major Facilitator(MFS) TCDB:2.A.1.13.1 (r2079)
   Acetoacetate(c) [cyto] + Pyruvate(s) [ext] ⇌ Acetoacetate(s) [ext] + Pyruvate(c) [cyto]

773. Major Facilitator(MFS) TCDB:2.A.1.13.1 (r2086)
   2-Hydroxybutyrate(c) [cyto] + Pyruvate(s) [ext] ⇌ 2-Hydroxybutyrate(s) [ext] + Pyruvate(c) [cyto]

774. Major Facilitator(MFS) TCDB:2.A.1.13.1 (r2093)
   Pyruvate(s) [ext] + AKG(c) [cyto] ⇌ Pyruvate(c) [cyto] + AKG(s) [ext]

775. Major Facilitator (Mfs) Tcdb:2.A.1.13.1 (r2095)
   Pyruvate(s) [ext] + Formate(c) [cyto] ⇌ Pyruvate(c) [cyto] + Formate(s) [ext]

776. Major Facilitator(MFS) TCDB:2.A.1.13.1 (r2096)
   Pyruvate(s) [ext] + Propanoate(c) [cyto] ⇌ Pyruvate(c) [cyto] + Propanoate(s) [ext]

777. Major Facilitator(MFS) TCDB:2.A.1.13.1 (r2097)
   Pyruvate(s) [ext] + L-Lactate(c) [cyto] ⇌ Pyruvate(c) [cyto] + L-Lactate(s) [ext]

778. Major Facilitator(MFS) TCDB:2.A.1.13.1 (r2098)
   Pyruvate(s) [ext] + Butyrate(c) [cyto] ⇌ Pyruvate(c) [cyto] + Butyrate(s) [ext]

779. Major Facilitator(MFS) TCDB:2.A.1.13.1 (r2099)
   Pyruvate(s) [ext] + Retinoate(c) [cyto] ⇌ Pyruvate(c) [cyto] + Retinoate(s) [ext]

780. Major Facilitator(MFS) TCDB:2.A.1.13.1 (r2100)
   Pyruvate(s) [ext] + (R)-3-Hydroxybutanoate(c) [cyto] ⇌ Pyruvate(c) [cyto] + (R)-3-Hydroxybutanoate(s) [ext]

781. Major Facilitator(MFS) TCDB:2.A.1.13.1 (r2108)
   AKG(s) [ext] + (R)-3-Hydroxybutanoate(c) [cyto] ⇌ AKG(c) [cyto] + (R)-3-Hydroxybutanoate(s) [ext]

782. Major Facilitator(MFS) TCDB:2.A.1.13.1 (r2101)
   AKG(s) [ext] + Acetate(c) [cyto] ⇌ AKG(c) [cyto] + Acetate(s) [ext]

783. Major Facilitator(MFS) TCDB:2.A.1.13.1 (r2102)
   AKG(s) [ext] + Formate(c) [cyto] ⇌ AKG(c) [cyto] + Formate(s) [ext]

784. Major Facilitator(MFS) TCDB:2.A.1.13.1 (r2103)
   AKG(s) [ext] + Propanoate(c) [cyto] ⇌ AKG(c) [cyto] + Propanoate(s) [ext]

785. Major Facilitator(MFS) TCDB:2.A.1.13.1 (r2104)
   AKG(s) [ext] + Acetoacetate(c) [cyto] ⇌ AKG(c) [cyto] + Acetoacetate(s) [ext]

786. Major Facilitator(MFS) TCDB:2.A.1.13.1 (r2105)
   AKG(s) [ext] + L-Lactate(c) [cyto] ⇌ AKG(c) [cyto] + L-Lactate(s) [ext]

787. Major Facilitator(MFS) TCDB:2.A.1.13.1 (r2106)
   AKG(s) [ext] + Butyrate(c) [cyto] ⇌ AKG(c) [cyto] + Butyrate(s) [ext]

788. Major Facilitator(MFS) TCDB:2.A.1.13.1 (r2107)
   AKG(s) [ext] + Retinoate(c) [cyto] ⇌ AKG(c) [cyto] + Retinoate(s) [ext]

789. Major Facilitator(MFS) TCDB:2.A.1.13.1 (r2109)
   AKG(s) [ext] + 2-Hydroxybutyrate(c) [cyto] ⇌ AKG(c) [cyto] + 2-Hydroxybutyrate(s) [ext]

790. Major Facilitator(MFS) TCDB:2.A.1.13.1 (r2085)
   Acetoacetate(c) [cyto] + 2-Hydroxybutyrate(s) [ext] ⇌ Acetoacetate(s) [ext] + 2-Hydroxybutyrate(c) [cyto]

791. Major Facilitator(MFS) TCDB:2.A.1.13.1 (r2081)
   Acetoacetate(c) [cyto] + Formate(s) [ext] ⇌ Acetoacetate(s) [ext] + Formate(c) [cyto]

792. Major Facilitator(MFS) TCDB:2.A.1.13.1 (r2088)
   2-Hydroxybutyrate(c) [cyto] + Formate(s) [ext] ⇌ 2-Hydroxybutyrate(s) [ext] + Formate(c) [cyto]

793. Major Facilitator(MFS) TCDB:2.A.1.13.1 (r2110)
   Acetate(s) [ext] + Formate(c) [cyto] ⇌ Acetate(c) [cyto] + Formate(s) [ext]

794. Major Facilitator(MFS) TCDB:2.A.1.13.1 (r2111)
   Acetate(s) [ext] + Propanoate(c) [cyto] ⇌ Acetate(c) [cyto] + Propanoate(s) [ext]

795. Major Facilitator(MFS) TCDB:2.A.1.13.1 (r2112)
   Acetate(s) [ext] + L-Lactate(c) [cyto] ⇌ Acetate(c) [cyto] + L-Lactate(s) [ext]

796. Major Facilitator(MFS) TCDB:2.A.1.13.1 (r2113)
   Acetate(s) [ext] + Butyrate(c) [cyto] ⇌ Acetate(c) [cyto] + Butyrate(s) [ext]

797. Major Facilitator(MFS) TCDB:2.A.1.13.1 (r2114)
   Acetate(s) [ext] + Retinoate(c) [cyto] ⇌ Acetate(c) [cyto] + Retinoate(s) [ext]

798. Major Facilitator(MFS) TCDB:2.A.1.13.1 (r2115)
   Acetate(s) [ext] + (R)-3-Hydroxybutanoate(c) [cyto] ⇌ Acetate(c) [cyto] + (R)-3-Hydroxybutanoate(s) [ext]

799. Major Facilitator(MFS) TCDB:2.A.1.13.1 (r2120)
   Formate(s) [ext] + (R)-3-Hydroxybutanoate(c) [cyto] ⇌ Formate(c) [cyto] + (R)-3-Hydroxybutanoate(s) [ext]

800. Major Facilitator(MFS) TCDB:2.A.1.13.1 (r2116)
   Formate(s) [ext] + Propanoate(c) [cyto] ⇌ Formate(c) [cyto] + Propanoate(s) [ext]

801. Major Facilitator(MFS) TCDB:2.A.1.13.1 (r2117)
   Formate(s) [ext] + L-Lactate(c) [cyto] ⇌ Formate(c) [cyto] + L-Lactate(s) [ext]

802. Major Facilitator(MFS) TCDB:2.A.1.13.1 (r2118)
   Formate(s) [ext] + Butyrate(c) [cyto] ⇌ Formate(c) [cyto] + Butyrate(s) [ext]

803. Major Facilitator(MFS) TCDB:2.A.1.13.1 (r2119)
   Formate(s) [ext] + Retinoate(c) [cyto] ⇌ Formate(c) [cyto] + Retinoate(s) [ext]

804. Major Facilitator(MFS) TCDB:2.A.1.13.1 (r2084)
   Acetoacetate(c) [cyto] + Retinoate(s) [ext] ⇌ Acetoacetate(s) [ext] + Retinoate(c) [cyto]

805. Major Facilitator(MFS) TCDB:2.A.1.13.1 (r2082)
   Acetoacetate(c) [cyto] + Propanoate(s) [ext] ⇌ Acetoacetate(s) [ext] + Propanoate(c) [cyto]

806. Major Facilitator(MFS) TCDB:2.A.1.13.1 (r2089)
   2-Hydroxybutyrate(c) [cyto] + Propanoate(s) [ext] ⇌ 2-Hydroxybutyrate(s) [ext] + Propanoate(c) [cyto]

807. Major Facilitator(MFS) TCDB:2.A.1.13.1 (r2121)
   Propanoate(s) [ext] + L-Lactate(c) [cyto] ⇌ Propanoate(c) [cyto] + L-Lactate(s) [ext]

808. Major Facilitator(MFS) TCDB:2.A.1.13.1 (r2122)
   Propanoate(s) [ext] + Butyrate(c) [cyto] ⇌ Propanoate(c) [cyto] + Butyrate(s) [ext]

809. Major Facilitator(MFS) TCDB:2.A.1.13.1 (r2123)
   Propanoate(s) [ext] + Retinoate(c) [cyto] ⇌ Propanoate(c) [cyto] + Retinoate(s) [ext]

810. Major Facilitator(MFS) TCDB:2.A.1.13.1 (r2124)
   Propanoate(s) [ext] + (R)-3-Hydroxybutanoate(c) [cyto] ⇌ Propanoate(c) [cyto] + (R)-3-Hydroxybutanoate(s) [ext]

811. Major Facilitator(MFS) TCDB:2.A.1.13.1 (r2126)
   Acetoacetate(s) [ext] + (R)-3-Hydroxybutanoate(c) [cyto] ⇌ Acetoacetate(c) [cyto] + (R)-3-Hydroxybutanoate(s) [ext]

812. Major Facilitator(MFS) TCDB:2.A.1.13.1 (r2083)
   Acetoacetate(c) [cyto] + L-Lactate(s) [ext] ⇌ Acetoacetate(s) [ext] + L-Lactate(c) [cyto]

813. Major Facilitator(MFS) TCDB:2.A.1.13.1 (r2125)
   Acetoacetate(s) [ext] + Butyrate(c) [cyto] ⇌ Acetoacetate(c) [cyto] + Butyrate(s) [ext]

814. Major Facilitator(MFS) TCDB:2.A.1.13.1 (r2091)
   2-Hydroxybutyrate(c) [cyto] + Butyrate(s) [ext] ⇌ 2-Hydroxybutyrate(s) [ext] + Butyrate(c) [cyto]

815. Major Facilitator(MFS) TCDB:2.A.1.13.1 (r2127)
   L-Lactate(s) [ext] + Butyrate(c) [cyto] ⇌ L-Lactate(c) [cyto] + Butyrate(s) [ext]

816. Major Facilitator(MFS) TCDB:2.A.1.13.1 (r2090)
   2-Hydroxybutyrate(c) [cyto] + L-Lactate(s) [ext] ⇌ 2-Hydroxybutyrate(s) [ext] + L-Lactate(c) [cyto]

817. Major Facilitator(MFS) TCDB:2.A.1.13.1 (r2128)
   L-Lactate(s) [ext] + Retinoate(c) [cyto] ⇌ L-Lactate(c) [cyto] + Retinoate(s) [ext]

818. Major Facilitator(MFS) TCDB:2.A.1.13.1 (r2129)
   L-Lactate(s) [ext] + (R)-3-Hydroxybutanoate(c) [cyto] ⇌ L-Lactate(c) [cyto] + (R)-3-Hydroxybutanoate(s) [ext]

819. Major Facilitator(MFS) TCDB:2.A.1.13.1 (r2131)
   Butyrate(s) [ext] + (R)-3-Hydroxybutanoate(c) [cyto] ⇌ Butyrate(c) [cyto] + (R)-3-Hydroxybutanoate(s) [ext]

820. Major Facilitator(MFS) TCDB:2.A.1.13.1 (r2130)
   Butyrate(s) [ext] + Retinoate(c) [cyto] ⇌ Butyrate(c) [cyto] + Retinoate(s) [ext]

821. Major Facilitator(MFS) TCDB:2.A.1.13.1 (r2092)
   2-Hydroxybutyrate(c) [cyto] + Retinoate(s) [ext] ⇌ 2-Hydroxybutyrate(s) [ext] + Retinoate(c) [cyto]

822. Major Facilitator(MFS) TCDB:2.A.1.13.1 (r2132)
   Retinoate(s) [ext] + (R)-3-Hydroxybutanoate(c) [cyto] ⇌ Retinoate(c) [cyto] + (R)-3-Hydroxybutanoate(s) [ext]

823. Major Facilitator(MFS) TCDB:2.A.1.13.1 (r2133)
   (R)-3-Hydroxybutanoate(s) [ext] + 2-Hydroxybutyrate(c) [cyto] ⇌ (R)-3-Hydroxybutanoate(c) [cyto] + 2-Hydroxybutyrate(s) [ext]

824. TCDB:2.A.29.2.4 TCDB:2.A.29.16.1 (r0879)
   AKG(s) [ext] + Na+(s) [ext] → AKG(c) [cyto] + Na+(c) [cyto]

825. r0974
   Pantothenate(s) [ext] + Na+(s) [ext] ⇌ Pantothenate(c) [cyto] + Na+(c) [cyto]

826. r1144
   Glutamate(c) [cyto] + Na+(c) [cyto] ⇌ Glutamate(s) [ext] + Na+(s) [ext]

827. Resistance-Nodulation-Cell Division (RND) TCDB:2.A.65.1.1 (r0961)
   Bilirubin(s) [ext] + Na+(s) [ext] → Bilirubin(c) [cyto] + Na+(c) [cyto]

828. Na (+)Bile Acid Symporter Active Transport (r1015)
   Taurocholate(s) [ext] + Na+(s) [ext] → Taurocholate(c) [cyto] + Na+(c) [cyto]

829. Concentrative Nucleoside Transporter (CNT) TCDB:2.A.41.2.3 (r1043)
   Deoxyadenosine(s) [ext] + Na+(s) [ext] → Deoxyadenosine(c) [cyto] + Na+(c) [cyto]

830. Concentrative Nucleoside Transporter (CNT) TCDB:2.A.41.2.3 (r1044)
   Deoxycytidine(s) [ext] + Na+(s) [ext] → Deoxycytidine(c) [cyto] + Na+(c) [cyto]

831. Concentrative Nucleoside Transporter (CNT) TCDB:2.A.41.2.4 (r1045)
   Na+(s) [ext] + Deoxyguanosine(s) [ext] → Na+(c) [cyto] + Deoxyguanosine(c) [cyto]

832. Glycoside-Pentoside-Hexuronide (Gph):Cation Symporter Tcdb:2.A.28.1.1 (r1163)
   Na+(s) [ext] + Glycocholate(s) [ext] → Na+(c) [cyto] + Glycocholate(c) [cyto]

833. Glycoside-Pentoside-Hexuronide (GPH):Cation Symporter TCDB:2.A.28.1.1 (r1495)
   Chenodiol(s) [ext] + 2 Na+(s) [ext] → Chenodiol(c) [cyto] + 2 Na+(c) [cyto]

834. ATP-binding Cassette (ABC) TCDB:3.A.1.208.2 (r0993)
   2 ATP(c) [cyto] + 2 H2O(c) [cyto] + Chenodiol(c) [cyto] → 2 ADP(c) [cyto] + 2 Pi(c) [cyto] + Chenodiol(b) [bile]

835. Glycoside-Pentoside-Hexuronide (GPH):Cation Symporter TCDB:2.A.28.1.1 (r1497)
   Taurochenodeoxycholate(s) [ext] + 2 Na+(s) [ext] → Taurochenodeoxycholate(c) [cyto] + 2 Na+(c) [cyto]

836. ATP-binding Cassette (ABC) TCDB:3.A.1.201.2 (r1028)
   Taurochenodeoxycholate(c) [cyto] + 2 ATP(c) [cyto] + 2 H2O(c) [cyto] → Taurochenodeoxycholate(b) [bile] + 2 ADP(c) [cyto] + 2 Pi(c) [cyto]

837. Glycoside-Pentoside-Hexuronide (GPH):Cation Symporter TCDB:2.A.28.1.1 (r1498)
   Glycochenodeoxycholate(s) [ext] + 2 Na+(s) [ext] → Glycochenodeoxycholate(c) [cyto] + 2 Na+(c) [cyto]

838. Glycoside-Pentoside-Hexuronide (GPH):Cation Symporter TCDB:2.A.28.1.1 (r1499)
   taurolithocholate(s) [ext] + 2 Na+(s) [ext] → taurolithocholate(c) [cyto] + 2 Na+(c) [cyto]

839. Glycoside-Pentoside-Hexuronide (GPH):Cation Symporter TCDB:2.A.28.1.1 (r1500)
   glycolithocholate(s) [ext] + 2 Na+(s) [ext] → glycolithocholate(c) [cyto] + 2 Na+(c) [cyto]

840. Glycoside-Pentoside-Hexuronide (GPH):Cation Symporter TCDB:2.A.28.1.1 (r1501)
   tauroursodeoxycholate(s) [ext] + 2 Na+(s) [ext] → tauroursodeoxycholate(c) [cyto] + 2 Na+(c) [cyto]

841. Glycoside-Pentoside-Hexuronide (GPH):Cation Symporter TCDB:2.A.28.1.1 (r1502)
   glycoursodeoxycholate(s) [ext] + 2 Na+(s) [ext] → glycoursodeoxycholate(c) [cyto] + 2 Na+(c) [cyto]

842. Glycoside-Pentoside-Hexuronide (GPH):Cation Symporter TCDB:2.A.28.1.1 (r1503)
   sulfochenodeoxycholate(s) [ext] + 2 Na+(s) [ext] → sulfochenodeoxycholate(c) [cyto] + 2 Na+(c) [cyto]

843. Neurotransmitter:Sodium Symporter (Nss) Tcdb:2.A.22.3.3 (r1540)
   Taurine(s) [ext] + Na+(s) [ext] + Chloride(s) [ext] → Taurine(c) [cyto] + Na+(c) [cyto] + Chloride(c) [cyto]

844. Concentrative Nucleoside Transporter (CNT) TCDB:2.A.41.2.3 (r2447)
   Deoxyuridine(s) [ext] + Na+(s) [ext] → Deoxyuridine(c) [cyto] + Na+(c) [cyto]

845. Concentrative Nucleoside Transporter (CNT) TCDB:2.A.41.2.4 (r2449)
   Deoxyinosine(s) [ext] + Na+(s) [ext] → Deoxyinosine(c) [cyto] + Na+(c) [cyto]

846. ATP-binding Cassette (ABC) TCDB:3.A.1.211.1 (r1528)
   lauric-acid(c) [cyto] + ATP(c) [cyto] + H2O(c) [cyto] → lauric-acid(s) [ext] + ADP(c) [cyto] + Pi(c) [cyto]

847. Proposed Fatty Acid Transporter (FAT) TCDB:4.C.1.1.5 (r2444)
   lauric-acid(s) [ext] → lauric-acid(c) [cyto]

848. Zinc (Zn2+)-Iron (Fe2+) Permease (ZIP), TCDB:2.A.55.2.3 (r2073)
   Zinc(s) [ext] + H+(PG)(s) [ext] → Zinc(c) [cyto] + H+(PG)(c) [cyto]

849. Cation Diffusion Facilitator (CDF) TCDB:2.A.4.2.3 (r2465)
   Zinc(c) [cyto] → Zinc(s) [ext]